A KEGG organism pathway
Organism: Flavobacterium psychrophilum V3-5 (Prokaryotes > Bacteria > Bacteroidota > Flavobacterium)
Derived from the reference map by orthology, which does not show that the pathway is active here.

Genes
IA03_02335: 16S ribosomal RNA [K01977]
IA03_02350: 23S ribosomal RNA [K01980]
IA03_02355: 5S ribosomal RNA [K01985]
IA03_08705: 30S ribosomal protein S1 [K02945]
IA03_02240: 30S ribosomal protein S2 [K02967]
IA03_06405: 30S ribosomal protein S3 [K02982]
IA03_06310: 30S ribosomal protein S4 [K02986]
IA03_06350: 30S ribosomal protein S5 [K02988]
IA03_09020: 30S ribosomal protein S6 [K02990]
IA03_06450: 30S ribosomal protein S7 [K02992]
IA03_06365: 30S ribosomal protein S8 [K02994]
IA03_02245: 30S ribosomal protein S9 [K02996]
IA03_06440: 30S ribosomal protein S10 [K02946]
IA03_06315: 30S ribosomal protein S11 [K02948]
IA03_06455: 30S ribosomal protein S12 [K02950]
IA03_06320: 30S ribosomal protein S13 [K02952]
IA03_06370: 30S ribosomal protein S14 [K02954]
IA03_10060: 30S ribosomal protein S15 [K02956]
rpsP (IA03_01670): 30S ribosomal protein S16 [K02959]
IA03_06390: 30S ribosomal protein S17 [K02961]
IA03_09015: 30S ribosomal protein S18 [K02963]
IA03_06415: 30S ribosomal protein S19 [K02965]
IA03_06700: 30S ribosomal protein S20 [K02968]
IA03_05675: 30S ribosomal protein S21 [K02970]
IA03_05620: 50S ribosomal protein L1 [K02863]
rplB (IA03_06420): 50S ribosomal protein L2 [K02886]
IA03_06435: 50S ribosomal protein L3 [K02906]
IA03_06430: 50S ribosomal protein L4 [K02926]
IA03_06375: 50S ribosomal protein L5 [K02931]
IA03_06360: 50S ribosomal protein L6 [K02933]
IA03_09010: 50S ribosomal protein L9 [K02939]
IA03_05615: 50S ribosomal protein L10 [K02864]
IA03_05625: 50S ribosomal protein L11 [K02867]
IA03_05610: 50S ribosomal protein L7/L12 [K02935]
IA03_02250: 50S ribosomal protein L13 [K02871]
IA03_06385: 50S ribosomal protein L14 [K02874]
IA03_06340: 50S ribosomal protein L15 [K02876]
IA03_06400: 50S ribosomal protein L16 [K02878]
IA03_06300: 50S ribosomal protein L17 [K02879]
IA03_06355: 50S ribosomal protein L18 [K02881]
IA03_09140: 50S ribosomal protein L19 [K02884]
IA03_04190: 50S ribosomal protein L20 [K02887]
IA03_10950: 50S ribosomal protein L21 [K02888]
IA03_06410: 50S ribosomal protein L22 [K02890]
IA03_06425: 50S ribosomal protein L23 [K02892]
IA03_06380: 50S ribosomal protein L24 [K02895]
IA03_00665: 50S ribosomal protein L25 [K02897]
IA03_10945: 50S ribosomal protein L27 [K02899]
IA03_06885: 50S ribosomal protein L28 [K02902]
IA03_06395: 50S ribosomal protein L29 [K02904]
IA03_06345: 50S ribosomal protein L30 [K02907]
IA03_05390: 50S ribosomal protein L31 [K02909]
IA03_11805: 50S ribosomal protein L32 [K02911]
IA03_06880: 50S ribosomal protein L33 [K02913]
IA03_09760: 50S ribosomal protein L34 [K02914]
IA03_04195: 50S ribosomal protein L35 [K02916]
IA03_06325: 50S ribosomal protein L36 [K02919]

This pathway is Ribosome - Flavobacterium psychrophilum V3-5.
KEGG pathway fpv03010
Class: Genetic Information Processing > Translation
